One subsystem of filtered-Reactions.tbl (DriesClose/Validation-PaRMMoSaHN), a genome-scale metabolic model of an organism or community that the file does not name: 16 reactions and 3 genes.

1. ATP:pyruvate 2-O-phosphotransferase, EC 2.7.1.40
   H+ + ADP + Phosphoenolpyruvate -> Pyruvate + ATP  (cytosol)
   Genes: BPNJPA_08920

2. L-Aspartate:2-oxoglutarate aminotransferase, EC 2.6.1.1
   2-Oxoglutarate + L-Aspartate <-> L-Glutamate + Oxaloacetate  (cytosol)
   Genes: BPNJPA_14310

3. L-Phenylalanine:2-oxoglutarate aminotransferase, EC 2.6.1.1, 2.6.1.57, 2.6.1.27
   2-Oxoglutarate + L-Phenylalanine <-> L-Glutamate + Phenylpyruvate  (cytosol)
   Genes: BPNJPA_14310

4. L-Tyrosine:2-oxoglutarate aminotransferase, EC 2.6.1.1
   2-Oxoglutarate + L-Tyrosine <-> L-Glutamate + p-hydroxyphenylpyruvate  (cytosol)
   Genes: BPNJPA_14310

5. L-Cysteine:2-oxoglutarate aminotransferase, EC 2.6.1.1
   2-Oxoglutarate + L-Cysteine <-> L-Glutamate + Mercaptopyruvate  (cytosol)
   Genes: BPNJPA_14310

6. L-Cysteate:2-oxoglutarate aminotransferase, EC 2.6.1.1
   2-Oxoglutarate + L-Cysteate <-> L-Glutamate + 3-Sulfopyruvate  (cytosol)
   Genes: BPNJPA_14310

7. 3-Sulfino-L-alanine:2-oxoglutarate aminotransferase, EC 2.6.1.1
   2-Oxoglutarate + 3-Sulfinoalanine <-> L-Glutamate + 3-Sulfinopyruvate  (cytosol)
   Genes: BPNJPA_14310

8. L-erythro-4-Hydroxyglutamate:2-oxoglutarate aminotransferase, EC 2.6.1.1
   2-Oxoglutarate + (2S,4R)-2-amino-4-hydroxypentanedioate <-> L-Glutamate + (2R)-2-hydroxy-4-oxopentanedioate  (cytosol)
   Genes: BPNJPA_14310

9. alanine racemase, EC 5.1.1.10, 5.1.1.1
   L-Alanine <-> D-Alanine  (cytosol)
   Genes: BPNJPA_09070

10. GTP:pyruvate 2-O-phosphotransferase, EC 2.7.1.40
   H+ + Phosphoenolpyruvate + GDP -> Pyruvate + GTP  (cytosol)
   Genes: BPNJPA_08920

11. CTP:pyruvate 2-O-phosphotransferase, EC 2.7.1.40
   H+ + Phosphoenolpyruvate + CDP -> Pyruvate + CTP  (cytosol)
   Genes: BPNJPA_08920

12. UTP:pyruvate 2-O-phosphotransferase, EC 2.7.1.40
   H+ + UDP + Phosphoenolpyruvate -> Pyruvate + UTP  (cytosol)
   Genes: BPNJPA_08920

13. ITP:pyruvate 2-O-phosphotransferase, EC 2.7.1.40
   H+ + Phosphoenolpyruvate + IDP -> Pyruvate + ITP  (cytosol)
   Genes: BPNJPA_08920

14. dATP:pyruvate 2-O-phosphotransferase, EC 2.7.1.40
   H+ + Phosphoenolpyruvate + dADP -> Pyruvate + dATP  (cytosol)
   Genes: BPNJPA_08920

15. dGTP:pyruvate 2-O-phosphotransferase, EC 2.7.1.40
   H+ + Phosphoenolpyruvate + dGDP -> Pyruvate + dGTP  (cytosol)
   Genes: BPNJPA_08920

16. NTP:pyruvate O2-phosphotransferase, EC 2.7.1.40
   H+ + Phosphoenolpyruvate + NDP -> Pyruvate + NTP  (cytosol)
   Genes: BPNJPA_08920

Genes: BPNJPA_08920, BPNJPA_14310, BPNJPA_09070

Subsystem: anaerobic energy metabolism (invertebrates, cytosol)